One subsystem of Lactobacillus crustorum strain MN047 (Tjmoutinho/Lactobacillus), a genome-scale metabolic model of Companilactobacillus crustorum: 9 reactions and 13 genes.
The model file names no subsystems; reactions are grouped by the subsystem or pathway that their identifiers have in BiGG, VMH, KEGG or MetaCyc, so a group may be only a fragment of its pathway.

1. (R)-Lactate:ferricytochrome-c 2-oxidoreductase, EC 1.1.2.4
   2 Cytochrome c3+ + D-Lactate <-> Pyruvate + 2 H+ + 2 Cytochrome c2+  (cytosol)
   Genes: 392416_._4_._peg_._1274 or 392416_._4_._peg_._179

2. Pyruvate:oxygen 2-oxidoreductase (phosphorylating), EC 1.2.3.3
   O2 + Phosphate + Pyruvate + H+ -> CO2 + H2O2 + Acetylphosphate  (cytosol)
   Genes: 392416_._4_._peg_._486 or 392416_._4_._peg_._487

3. diphosphate:acetate phosphotransferase, EC 2.7.2.12
   PPi + Acetate <-> Phosphate + Acetylphosphate  (cytosol)
   Genes: 392416_._4_._peg_._744

4. ATP:pyruvate,water phosphotransferase, EC 2.7.9.2
   H2O + ATP + Pyruvate -> Phosphate + AMP + Phosphoenolpyruvate + 3 H+  (cytosol)
   Genes: 392416_._4_._peg_._1445

5. (R)-Lactate:NAD+ oxidoreductase, EC 1.1.1.28
   NAD + D-Lactate <-> NADH + Pyruvate + H+  (cytosol)
   Genes: (392416_._4_._peg_._1274 or 392416_._4_._peg_._179) or (392416_._4_._peg_._1274 or 392416_._4_._peg_._179)

6. (S)-Lactate:ferricytochrome-c 2-oxidoreductase, EC 1.1.2.3
   2 Cytochrome c3+ + L-Lactate <-> Pyruvate + 2 H+ + 2 Cytochrome c2+  (cytosol)
   Genes: 392416_._4_._peg_._234 or 392416_._4_._peg_._235 or 392416_._4_._peg_._236 or 392416_._4_._peg_._400

7. oxaloacetate carboxy-lyase (pyruvate-forming), EC 1.1.1.38, 1.1.1.40, 4.1.1.112
   Oxaloacetate + H+ -> CO2 + Pyruvate  (cytosol)
   Genes: 392416_._4_._peg_._1054

8. (S)-malate:NAD+ oxidoreductase (decarboxylating), EC 1.1.1.38, 1.1.1.39
   NAD + L-Malate -> NADH + CO2 + Pyruvate  (cytosol)
   Genes: 392416_._4_._peg_._1190

9. (S)-Malate:NADP+ oxidoreductase(oxaloacetate-decarboxylating), EC 1.1.1.40
   NADP + L-Malate -> NADPH + CO2 + Pyruvate  (cytosol)
   Genes: 392416_._4_._peg_._1635

Genes: 392416_._4_._peg_._486, 392416_._4_._peg_._487, 392416_._4_._peg_._1274, 392416_._4_._peg_._179, 392416_._4_._peg_._1445, 392416_._4_._peg_._1054, 392416_._4_._peg_._234, 392416_._4_._peg_._235, 392416_._4_._peg_._236, 392416_._4_._peg_._400, 392416_._4_._peg_._1190, 392416_._4_._peg_._744, 392416_._4_._peg_._1635

Subsystem: Pyruvate metabolism